Cardiolipin Biosynthesis CL(15:0/i-15:0/i-15:0/a-21:0) (SMP0663536)

Organism: Rattus norvegicus
Category: Metabolite Pathway / Metabolic
Propagated by homology from SMP0223023

Summary:
Cardiolipin (CL) is an important component of the inner mitochondrial membrane where it constitutes about 20% of the total lipid composition. It is essential for the optimal function of numerous enzymes that are involved in mitochondrial energy metabolism (Wikipedia). Cardiolipin biosynthesis occurs mainly in the mitochondria, but there also exists an alternative synthesis route for CDP-diacylglycerol that takes place in the endoplasmic reticulum. This second route may supplement this pathway. All membrane-localized enzymes are coloured dark green in the image. First, dihydroxyacetone phosphate (or glycerone phosphate) from glycolysis is used by the cytosolic enzyme glycerol-3-phosphate dehydrogenase [NAD(+)] to synthesize sn-glycerol 3-phosphate. Second, the mitochondrial outer membrane enzyme glycerol-3-phosphate acyltransferase esterifies an acyl-group to the sn-1 position of sn-glycerol 3-phosphate to form 1-acyl-sn-glycerol 3-phosphate (lysophosphatidic acid or LPA). Third, the enzyme 1-acyl-sn-glycerol-3-phosphate acyltransferase converts LPA into phosphatidic acid (PA or 1,2-diacyl-sn-glycerol 3-phosphate) by esterifying an acyl-group to the sn-2 position of the glycerol backbone. PA is then transferred to the inner mitochondrial membrane to continue cardiolipin synthesis. Fourth, magnesium-dependent phosphatidate cytidylyltransferase catalyzes the conversion of PA into CDP-diacylglycerol. Fifth, CDP-diacylglycerol--glycerol-3-phosphate 3-phosphatidyltransferase synthesizes phosphatidylglycerophosphate (PGP). Sixth, phosphatidylglycerophosphatase and protein-tyrosine phosphatase dephosphorylates PGP to form phosphatidylglycerol (PG). Last, cardiolipin synthase catalyzes the synthesis of cardiolipin by transferring a phosphatidyl group from a second CDP-diacylglycerol to PG. It requires a divalent metal cation cofactor.

References:
PMID 15057822, PMID 22673903, PMID 15489334, PMID 15632090